# De Novo Triacylglycerol Biosynthesis TG(15:0/18:0/22:0) (SMP0017004, PW017879)

Organism: Homo sapiens
Category: Metabolic

## Description
A triglyceride (TG, triacylglycerol, TAG, or triacylglyceride) is an ester derived from glycerol and three fatty acids. Triglycerides are the main constituents of body fat in humans and other animals, as well as vegetable fat. They are also present in the blood to enable the bidirectional transference of adipose fat and blood glucose from the liver, and are a major component of human skin oils. (Wikipedia) De novo biosynthesis of triglycerides is also known as the phosphatidic acid pathway, and it is mainly associated with the liver and adipose tissue. All membrane-localized enzymes are coloured dark green in the image. First, dihydroxyacetone phosphate (or glycerone phosphate) from glycolysis is used by the cytosolic enzyme glycerol-3-phosphate dehydrogenase [NAD(+)] to synthesize sn-glycerol 3-phosphate. Second, the mitochondrial outer membrane enzyme glycerol-3-phosphate acyltransferase esterifies an acyl-group to the sn-1 position of sn-glycerol 3-phosphate to form 1-acyl-sn-glycerol 3-phosphate (lysophosphatidic acid or LPA). The next three steps are localized to the endoplasmic reticulum membrane. The enzyme 1-acyl-sn-glycerol-3-phosphate acyltransferase converts LPA into phosphatidic acid (1,2-diacyl-sn-glycerol 3-phosphate) by esterifying an acyl-group to the sn-2 position of the glycerol backbone. Next, magnesium-dependent phosphatidate phosphatase catalyzes the conversion of phosphatidic acid into diacylglycerol. Last, the enzyme diacylglycerol O-acyltransferase synthesizes triacylglycerol from diacylglycerol and a fatty acyl-CoA.

## Proteins
Glycerol-3-phosphate acyltransferase 1, mitochondrial (GPAM, Q9HCL2); Glycerol-3-phosphate dehydrogenase [NAD(+)], cytoplasmic (GPD1, P21695); 1-acyl-sn-glycerol-3-phosphate acyltransferase alpha (AGPAT1, Q99943); Diacylglycerol O-acyltransferase 1 (DGAT1, O75907); Phosphatidate phosphatase LPIN1 (LPIN1, Q14693)

## Metabolites
Coenzyme A; DG(15:0/18:0/0:0); Dihydroxyacetone phosphate; Docosanoyl-CoA; Glycerol 3-phosphate; Hydrogen Ion; LPA(15:0/0:0); NAD; NADH; PA(15:0/18:0); Pentadecanoyl-CoA; Phosphate; Stearoyl-CoA; TG(15:0/18:0/22:0); Water

## Reactions and transport
1. NADH + Dihydroxyacetone phosphate + Hydrogen Ion => NAD + Glycerol 3-phosphate; catalyst: Glycerol-3-phosphate dehydrogenase [NAD(+)], cytoplasmic (GPD1)
2. Pentadecanoyl-CoA + Glycerol 3-phosphate => Coenzyme A + LPA(15:0/0:0); catalyst: Glycerol-3-phosphate acyltransferase 1, mitochondrial (GPAM)
3. Stearoyl-CoA + LPA(15:0/0:0) => Coenzyme A + PA(15:0/18:0); catalyst: 1-acyl-sn-glycerol-3-phosphate acyltransferase alpha (AGPAT1)
4. PA(15:0/18:0) + Water => DG(15:0/18:0/0:0) + Phosphate; catalyst: Phosphatidate phosphatase LPIN1 (LPIN1)
5. DG(15:0/18:0/0:0) + Docosanoyl-CoA => Coenzyme A + TG(15:0/18:0/22:0); catalyst: Diacylglycerol O-acyltransferase 1 (DGAT1)

## Linked pathways
Glycolysis via Dihydroxyacetone phosphate

## References
PMID 18238778, PMID 21873652, PMID 16214399, PMID 8944226, PMID 24549054, PMID 7772607, PMID 14702039, PMID 17974005